metaCycRxns (SysBioChalmers/RAVEN): ubiquinol-7 biosynthesis (prokaryotic)
Organism: an organism or community that the file does not name
8 reactions.

1. RXN-9222, EC 2.5.1.39
   4-Hydroxybenzoate + all-trans-Heptaprenyl diphosphate → 3-[(2E,6E,10E,14E,18E,22E)-3,7,11,15,19,23,27-heptamethyloctacosa-2,6,10,14,18,22,26-heptaen-1-yl]-4-hydroxybenzoate + PPi

2. RXN-9223, EC 4.1.1.98
   3-[(2E,6E,10E,14E,18E,22E)-3,7,11,15,19,23,27-heptamethyloctacosa-2,6,10,14,18,22,26-heptaen-1-yl]-4-hydroxybenzoate + H+ → CO2 + 2-[(2E,6E,10E,14E,18E,22E)-3,7,11,15,19,23,27-heptamethyloctacosa-2,6,10,14,18,22,26-heptaen-1-yl]phenol

3. RXN-9224, EC 1.14.13.240
   2-[(2E,6E,10E,14E,18E,22E)-3,7,11,15,19,23,27-heptamethyloctacosa-2,6,10,14,18,22,26-heptaen-1-yl]phenol + NADPH + O2 + H+ → 2-heptaprenyl-6-hydroxyphenol + NADP + H2O

4. RXN-9225, EC 2.1.1.222
   2-heptaprenyl-6-hydroxyphenol + S-Adenosyl-L-methionine → S-Adenosyl-homocysteine + 2-[(2E,6E,10E,14E,18E,22E)-3,7,11,15,19,23,27-heptamethyloctacosa-2,6,10,14,18,22,26-heptaen-1-yl]-6-methoxyphenol + H+

5. RXN-9226
   2-[(2E,6E,10E,14E,18E,22E)-3,7,11,15,19,23,27-heptamethyloctacosa-2,6,10,14,18,22,26-heptaen-1-yl]-6-methoxyphenol + NADPH + O2 + H+ → 2-[(2E,6E,10E,14E,18E,22E)-3,7,11,15,19,23,27-heptamethyloctacosa-2,6,10,14,18,22,26-heptaen-1-yl]-6-methoxybenzene-1,4-diol + NADP + H2O

6. 2-heptaprenyl-6-methoxy-1,4-benzoquinone methyltransferase, EC 2.1.1.201
   2-[(2E,6E,10E,14E,18E,22E)-3,7,11,15,19,23,27-heptamethyloctacosa-2,6,10,14,18,22,26-heptaen-1-yl]-6-methoxybenzene-1,4-diol + S-Adenosyl-L-methionine → S-Adenosyl-homocysteine + 2-methoxy-3-methyl-6-all-trans-heptaprenyl-1,4-benzoquinol + H+

7. RXN-9228, EC 1.14.99.60
   2-methoxy-3-methyl-6-all-trans-heptaprenyl-1,4-benzoquinol + A(H2) + O2 → an oxidized electron carrier + 2-heptaprenyl-3-methyl-5-hydroxy-6-methoxy-1,4-benzoquinol + H2O

8. 3-demethylubiquinone-7 3-O-methyltransferase, EC 2.1.1.64
   2-heptaprenyl-3-methyl-5-hydroxy-6-methoxy-1,4-benzoquinol + S-Adenosyl-L-methionine → S-Adenosyl-homocysteine + 2-[(2E,6E,10E,14E,18E,22E)-3,7,11,15,19,23,27-heptamethyloctacosa-2,6,10,14,18,22,26-heptaen-1-yl]-5,6-dimethoxy-3-methylbenzene-1,4-diol + H+